Pseudomonas_aeruginosa_W36662_SEED_model (liaochen1988/Source_code_for_Pseudomonas_Metabolomics_Paper): Fatty Acid Degradation
Organism: Pseudomonas aeruginosa
7 reactions and 27 genes.
The model file names no subsystems; reactions are grouped by the subsystem or pathway that their identifiers have in BiGG, VMH, KEGG or MetaCyc, so a group may be only a fragment of its pathway.

1. (S)-3-Hydroxybutanoyl-CoA:NAD+ oxidoreductase (rxn01451_c0), EC 1.1.1.211, 1.1.1.35
   NAD + (S)-3-Hydroxybutyryl-CoA <=> NADH + H+ + Acetoacetyl-CoA  (cytosol_0)
   Genes: ((fig|287.6637.peg.2278 or fig|287.6637.peg.2166 or fig|287.6637.peg.6028 or fig|287.6637.peg.3175 or fig|287.6637.peg.3889) and unknown gene) or (fig|287.6637.peg.6028 or fig|287.6637.peg.2166 or fig|287.6637.peg.3889 or fig|287.6637.peg.3175 or fig|287.6637.peg.2278)

2. Acetyl-CoA:acetyl-CoA C-acetyltransferase (rxn00178_c0), EC 2.3.1.9
   2 Acetyl-CoA <=> CoA + Acetoacetyl-CoA  (cytosol_0)
   Genes: (fig|287.6637.peg.3888 or fig|287.6637.peg.1725 or fig|287.6637.peg.1195 or fig|287.6637.peg.5595 or fig|287.6637.peg.3174 or fig|287.6637.peg.2277) or (fig|287.6637.peg.1725 or fig|287.6637.peg.3174 or fig|287.6637.peg.2277 or fig|287.6637.peg.1195 or fig|287.6637.peg.1602 or fig|287.6637.peg.2567)

3. Glutaryl-CoA:(acceptor) 2,3-oxidoreductase (decarboxylating) (rxn01802_c0), EC 1.3.99.7
   FAD + H+ + Glutaryl-CoA <=> CO2 + Crotonyl-CoA + FADH2  (cytosol_0)
   Genes: fig|287.6637.peg.567

4. Butanoyl-CoA:oxygen 2-oxidoreductase (rxn00872_c0), EC 1.3.3.6, 1.3.8.1, 1.3.99.-
   Crotonyl-CoA + FADH2 => FAD + H+ + Butyryl-CoA  (cytosol_0)
   Genes: fig|287.6637.peg.2582

5. (S)-3-Hydroxybutanoyl-CoA hydro-lyase (rxn02167_c0), EC 4.2.1.-, 4.2.1.17, 4.2.1.55
   (S)-3-Hydroxybutyryl-CoA <=> H2O + Crotonyl-CoA  (cytosol_0)
   Genes: fig|287.6637.peg.2278 or fig|287.6637.peg.3705 or fig|287.6637.peg.3889 or fig|287.6637.peg.4294 or fig|287.6637.peg.3616 or fig|287.6637.peg.4551 or fig|287.6637.peg.1753 or fig|287.6637.peg.6028 or fig|287.6637.peg.5069

6. primary_alcohol:NAD+ oxidoreductase (rxn05871_c0), EC 1.1.1.1, 1.1.1.71
   NAD + 1-Alcohol <=> NADH + H+ + RCHO  (cytosol_0)
   Genes: fig|287.6637.peg.2557 or fig|287.6637.peg.2882 or fig|287.6637.peg.6026 or fig|287.6637.peg.4404 or fig|287.6637.peg.6274 or fig|287.6637.peg.2689

7. (S)-3-Hydroxybutanoyl-CoA 3-epimerase (rxn02345_c0), EC 5.1.2.3
   (S)-3-Hydroxybutyryl-CoA <=> (R)-3-Hydroxybutanoyl-CoA  (cytosol_0)
   Genes: (fig|287.6637.peg.2278 or fig|287.6637.peg.6028 or fig|287.6637.peg.3889) or (fig|287.6637.peg.2278 or fig|287.6637.peg.6028 or fig|287.6637.peg.3889)

Genes: fig|287.6637.peg.2278, fig|287.6637.peg.2166, fig|287.6637.peg.6028, fig|287.6637.peg.3175, fig|287.6637.peg.3889, fig|287.6637.peg.3888, fig|287.6637.peg.1725, fig|287.6637.peg.1195, fig|287.6637.peg.5595, fig|287.6637.peg.3174, fig|287.6637.peg.2277, fig|287.6637.peg.1602, fig|287.6637.peg.2567, fig|287.6637.peg.567, fig|287.6637.peg.2582, fig|287.6637.peg.2557, fig|287.6637.peg.2882, fig|287.6637.peg.6026, fig|287.6637.peg.4404, fig|287.6637.peg.6274, fig|287.6637.peg.2689, fig|287.6637.peg.3705, fig|287.6637.peg.4294, fig|287.6637.peg.3616, fig|287.6637.peg.4551, fig|287.6637.peg.1753, fig|287.6637.peg.5069